C5-Branched dibasic acid metabolism in Rhodotorula toruloides NP11
Subsystem of Rhodosporidium toruloides-GEM_v1.3.0 (SysBioChalmers/MESBcourse), a genome-scale metabolic model of Rhodotorula toruloides NP11. It holds 5 reactions and 3 genes.
The model file names no subsystems; reactions are grouped by the subsystem or pathway that their identifiers have in BiGG, VMH, KEGG or MetaCyc, so a group may be only a fragment of its pathway.

reaction | equation | compartment | EC | gene rule | PMID
2-aceto-2-hydroxybutanoate synthase | 2-oxobutanoate + H+ + pyruvate => (S)-2-acetyl-2-hydroxybutanoate + CO2 | mitochondrion | 2.2.1.6 | RHTO_03988 and RHTO_03298 | -
2-aceto-2-hydroxybutanoate synthase | 2-oxobutanoate + H+ + pyruvate => (S)-2-acetyl-2-hydroxybutanoate + CO2 | mitochondrion | 2.2.1.6 | RHTO_03298 | -
3-isopropylmalate dehydrogenase | (2R,3S)-3-isopropylmalate + NAD => (2S)-2-isopropyl-3-oxosuccinate + H+ + NADH | cytoplasm | 1.1.1.85 | RHTO_07196 | -
acetolactate synthase | H+ + 2 pyruvate => 2-acetyllactic acid + CO2 | mitochondrion | 2.2.1.6 | RHTO_03988 and RHTO_03298 | -
acetolactate synthase | H+ + 2 pyruvate => 2-acetyllactic acid + CO2 | mitochondrion | 2.2.1.6 | RHTO_03298 | -

Genes: RHTO_03988, RHTO_03298, RHTO_07196